Cellular response to anaerobic conditions in Saccharomyces cerevisiae S288C
Subsystem of The Consensus Genome-Scale Metabolic Model of Yeast (hongzhonglu/digital_cell_course), a genome-scale metabolic model of Saccharomyces cerevisiae S288C. It holds 3 reactions and 2 genes.

reaction | equation | compartment | EC | gene rule | PMID
soluble fumarate reductase | FADH2 + fumarate <-> FAD + H+ + succinate | cytoplasm | 1.3.1.6 | FRD1 | 22672422
fumarate reductase (FMN) | FMNH2 + fumarate <-> FMN + H+ + succinate | cytoplasm | 1.3.1.6 | FRD1 | 22672422, 12393208
succinate:NAD+ oxidoreductase | fumarate + H+ + NADH -> NAD + succinate | mitochondrion | 1.3.1.6 | OSM1 | -

Genes: FRD1, OSM1